phaeogem Ectocarpus sp2 MALE: Reactions with no subsystem (part 4 of 13)
Organism: Ectocarpus
1085 reactions and 3559 genes.

reaction | equation | compartment | EC | gene rule | PMID
RXN-22360 | 2 methylroxarsone (III) + dioxygen → 2 methylroxarsone (V) + 2 H+ | cytosol | - | - | -
RXN-22363 | S-adenosyl-L-methionine + HAPA (III)-glutathione complex + H2O + a reduced thioredoxin → S-adenosyl-L-homocysteine + (3-amino-4-hydroxyphenyl)(methyl)arsinous acid + 2 glutathione + an oxidized thioredoxin + H+ | cytosol | - | (Ecto_sp2_M_contig2683_7414_1) or (Ecto_sp2_M_contig5365_11920_1) or (Ecto_sp2_M_contig15800_3764_1) | -
RXN-22361 | 2 (3-amino-4-hydroxyphenyl)(methyl)arsinous acid + dioxygen → 2 (3-amino-4-hydroxyphenyl)(methyl)arsinate + 2 H+ | cytosol | - | - | -
RXN0-5468 | a reduced thioredoxin + an organic hydroperoxide → an oxidized thioredoxin + H2O + an alcohol | cytosol | - | (Ecto_sp2_M_contig4807_11096_1) or (Ecto_sp2_M_contig2523_7026_1) or (Ecto_sp2_M_contig2793_7640_1 and Ecto_sp2_M_contig9318_16251_1) or (Ecto_sp2_M_contig1096_756_1) or (Ecto_sp2_M_contig920_16146_1) or (Ecto_sp2_M_contig474_11002_1) or (Ecto_sp2_M_contig7400_14410_1) or (Ecto_sp2_M_contig9318_16251_1) or (Ecto_sp2_M_contig2030_5559_1) or (Ecto_sp2_M_contig2793_7640_1) or (Ecto_sp2_M_contig2789_7626_1) or (Ecto_sp2_M_contig9685_16576_1) or (Ecto_sp2_M_contig822_15201_1) or (Ecto_sp2_M_contig2793_7640_1 and Ecto_sp2_M_contig1096_756_1 and Ecto_sp2_M_contig9318_16251_1) or (Ecto_sp2_M_contig1476_3235_1) | -
RXN0-267 | a reduced thioredoxin + hydrogen peroxide → an oxidized thioredoxin + 2 H2O | cytosol | - | (Ecto_sp2_M_contig4807_11096_1) or (Ecto_sp2_M_contig2523_7026_1) or (Ecto_sp2_M_contig2793_7640_1 and Ecto_sp2_M_contig9318_16251_1) or (Ecto_sp2_M_contig1096_756_1) or (Ecto_sp2_M_contig920_16146_1) or (Ecto_sp2_M_contig474_11002_1) or (Ecto_sp2_M_contig7400_14410_1) or (Ecto_sp2_M_contig9318_16251_1) or (Ecto_sp2_M_contig2030_5559_1) or (Ecto_sp2_M_contig2793_7640_1) or (Ecto_sp2_M_contig2789_7626_1) or (Ecto_sp2_M_contig9685_16576_1) or (Ecto_sp2_M_contig822_15201_1) or (Ecto_sp2_M_contig2793_7640_1 and Ecto_sp2_M_contig1096_756_1 and Ecto_sp2_M_contig9318_16251_1) or (Ecto_sp2_M_contig1476_3235_1) | -
MsrA | a protein-L-methionine-(S)-S-oxide + a reduced thioredoxin → a [protein]-L-methionine + an oxidized thioredoxin + H2O | cytosol | - | (Ecto_sp2_M_contig92_16142_1) or (Ecto_sp2_M_contig12059_1561_1) or (Ecto_sp2_M_contig1389_2736_1) or (Ecto_sp2_M_contig5300_11834_1) or (Ecto_sp2_M_contig55_12104_1) or (Ecto_sp2_M_contig2291_6399_1) or (Ecto_sp2_M_contig4541_10717_1) or (Ecto_sp2_M_contig21530_5988_1 and Ecto_sp2_M_contig1044_353_1) or (Ecto_sp2_M_contig21530_5988_1) or (Ecto_sp2_M_contig5788_12474_1) | -
RXN0-267 | a reduced thioredoxin + hydrogen peroxide → an oxidized thioredoxin + 2 H2O | cytosol | - | (Ecto_sp2_M_contig920_16146_1) or (Ecto_sp2_M_contig2030_5559_1) or (Ecto_sp2_M_contig2789_7626_1) or (Ecto_sp2_M_contig9318_16251_1) or (Ecto_sp2_M_contig2523_7026_1) or (Ecto_sp2_M_contig474_11002_1) or (Ecto_sp2_M_contig1096_756_1) or (Ecto_sp2_M_contig2793_7640_1) or (Ecto_sp2_M_contig7400_14410_1) or (Ecto_sp2_M_contig4807_11096_1) or (Ecto_sp2_M_contig2793_7640_1 and Ecto_sp2_M_contig9318_16251_1) or (Ecto_sp2_M_contig822_15201_1) or (Ecto_sp2_M_contig9685_16576_1) or (Ecto_sp2_M_contig2793_7640_1 and Ecto_sp2_M_contig1096_756_1 and Ecto_sp2_M_contig9318_16251_1) or (Ecto_sp2_M_contig1476_3235_1) | -
D-aminopeptidase | a peptide with an N-terminal D-amino acid + H2O → a peptide + a D-amino acid | cytosol | - | (Ecto_sp2_M_contig1501_3360_1 and Ecto_sp2_M_contig1266_1936_1) or (Ecto_sp2_M_contig1266_1936_1) or (Ecto_sp2_M_contig1501_3360_1) | -
3.4.11.2-RXN | a peptide with an N-terminal L-alanine + H2O → L-alanine + a peptide | cytosol | - | (Ecto_sp2_M_contig5717_12392_1) or (Ecto_sp2_M_contig5693_12369_1) | -
3.4.21.92-RXN | a peptide with an N-terminal L-aspartate + H2O → L-aspartate + a peptide | cytosol | - | (Ecto_sp2_M_contig15518_3610_1) or (Ecto_sp2_M_contig4824_11132_1) | -
3.4.11.1-RXN | a peptide with an N-terminal Xaa-L-proline + H2O → H+ + a proteinogenic amino acid + a peptide with an N-terminal L-proline | cytosol | - | (Ecto_sp2_M_contig1265_1929_1) or (Ecto_sp2_M_contig964_16540_1) or (Ecto_sp2_M_contig3237_8598_1) or (Ecto_sp2_M_contig272_7496_1) or (Ecto_sp2_M_contig1247_1810_1) or (Ecto_sp2_M_contig851_15519_1) | -
X-Pro dipeptidase | a dipeptide with a C-terminal L-proline + H2O → a proteinogenic amino acid + L-proline | cytosol | - | Ecto_sp2_M_contig9344_16269_1 | -
dipeptidyl-peptidase | a dipeptidyl-peptidase I substrate + H2O → a dipeptide + a peptide + 2 H+ | cytosol | - | (Ecto_sp2_M_contig2299_6418_1) or (Ecto_sp2_M_contig4830_11143_1) or (Ecto_sp2_M_contig8203_15188_1 and Ecto_sp2_M_contig14517_3112_1) or (Ecto_sp2_M_contig3944_9826_1) or (Ecto_sp2_M_contig14517_3112_1) or (Ecto_sp2_M_contig9344_16269_1) | -
MDP | H2O + a dipeptide → 2 a proteinogenic amino acid | cytosol | - | Ecto_sp2_M_contig704_14044_1 | -
TPP | a tripeptidyl-peptidase II substrate + H2O → a tripeptide + a peptide + 2 H+ | cytosol | - | (Ecto_sp2_M_contig1710_4360_1) or (Ecto_sp2_M_contig3286_8671_1) or (Ecto_sp2_M_contig1352_2504_1 and Ecto_sp2_M_contig2659_7359_1 and Ecto_sp2_M_contig15842_3782_1 and Ecto_sp2_M_contig15138_3431_1) or (Ecto_sp2_M_contig2659_7359_1) or (Ecto_sp2_M_contig13226_2320_1 and Ecto_sp2_M_contig17185_4397_1) or (Ecto_sp2_M_contig1352_2504_1) or (Ecto_sp2_M_contig6954_13936_1) or (Ecto_sp2_M_contig15418_3575_1) or (Ecto_sp2_M_contig4823_11130_1 and Ecto_sp2_M_contig4823_11129_1) or (Ecto_sp2_M_contig4025_9969_1) or (Ecto_sp2_M_contig15842_3782_1) or (Ecto_sp2_M_contig15138_3431_1) or (Ecto_sp2_M_contig3757_9504_1) or (Ecto_sp2_M_contig2967_8034_1) or (Ecto_sp2_M_contig3077_8271_1) or (Ecto_sp2_M_contig4823_11130_1) or (Ecto_sp2_M_contig6954_13936_1 and Ecto_sp2_M_contig6452_13348_1) or (Ecto_sp2_M_contig4823_11130_1 and Ecto_sp2_M_contig4823_11129_1 and Ecto_sp2_M_contig4025_9969_1 and Ecto_sp2_M_contig3077_8271_1 and Ecto_sp2_M_contig6954_13936_1 and Ecto_sp2_M_contig6452_13348_1) or (Ecto_sp2_M_contig3757_9504_1 and Ecto_sp2_M_contig3640_9310_1 and Ecto_sp2_M_contig2967_8034_1) or (Ecto_sp2_M_contig1710_4360_1 and Ecto_sp2_M_contig3640_9310_1 and Ecto_sp2_M_contig2967_8034_1 and Ecto_sp2_M_contig3757_9504_1) or (Ecto_sp2_M_contig7013_14014_1) | -
dipeptidyl-peptidase | a dipeptidyl-peptidase II substrate + H2O → a dipeptide + a peptide + 2 H+ | cytosol | - | (Ecto_sp2_M_contig4830_11143_1) or (Ecto_sp2_M_contig2299_6418_1) or (Ecto_sp2_M_contig9344_16269_1) or (Ecto_sp2_M_contig8203_15188_1 and Ecto_sp2_M_contig14517_3112_1) or (Ecto_sp2_M_contig3944_9826_1) or (Ecto_sp2_M_contig14517_3112_1) or (Ecto_sp2_M_contig9114_16068_1 and Ecto_sp2_M_contig8766_15741_1) | -
dipeptidyl-peptidase | a dipeptidyl-peptidase III substrate + H2O → a peptide + a dipeptide + 2 H+ | cytosol | - | (Ecto_sp2_M_contig2299_6418_1) or (Ecto_sp2_M_contig4830_11143_1) or (Ecto_sp2_M_contig8203_15188_1 and Ecto_sp2_M_contig14517_3112_1) or (Ecto_sp2_M_contig3944_9826_1) or (Ecto_sp2_M_contig14517_3112_1) or (Ecto_sp2_M_contig9344_16269_1) | -
DPP IV/CD26 | a dipeptidyl-peptidase IV substrate + H2O → a dipeptide + a peptide + 2 H+ | cytosol | - | (Ecto_sp2_M_contig49_11243_1) or (Ecto_sp2_M_contig4830_11143_1) or (Ecto_sp2_M_contig2299_6418_1) or (Ecto_sp2_M_contig8203_15188_1 and Ecto_sp2_M_contig14517_3112_1) or (Ecto_sp2_M_contig14517_3112_1) or (Ecto_sp2_M_contig4310_10386_1) or (Ecto_sp2_M_contig8203_15188_1) or (Ecto_sp2_M_contig9344_16269_1) or (Ecto_sp2_M_contig3944_9826_1) | -
tripeptidyl-peptidase | a tripeptidyl-peptidase I substrate + H2O → a peptide + 2 H+ + a tripeptide | cytosol | - | (Ecto_sp2_M_contig2659_7359_1) or (Ecto_sp2_M_contig966_16558_1) or (Ecto_sp2_M_contig1352_2504_1 and Ecto_sp2_M_contig2659_7359_1 and Ecto_sp2_M_contig15842_3782_1 and Ecto_sp2_M_contig15138_3431_1) or (Ecto_sp2_M_contig15842_3782_1) or (Ecto_sp2_M_contig1352_2504_1) or (Ecto_sp2_M_contig15138_3431_1) | -
PCP | a lysosomal Pro-Xaa carboxypeptidase substrate + H2O → a peptide with a C-terminal L-proline + a proteinogenic amino acid | cytosol | - | (Ecto_sp2_M_contig7106_14116_1 and Ecto_sp2_M_contig15620_3677_1) or (Ecto_sp2_M_contig9114_16068_1 and Ecto_sp2_M_contig8766_15741_1) | -
3.4.11.1-RXN | a carboxypeptidase C substrate + H2O → a peptide + a proteinogenic amino acid | cytosol | - | (Ecto_sp2_M_contig7859_14866_1) or (Ecto_sp2_M_contig2990_8098_1) or (Ecto_sp2_M_contig3894_9745_1) | -
CPM | a [peptide]-with a C-terminal L-arginine + H2O → a peptide + L-arginine | cytosol | - | (Ecto_sp2_M_contig1088_689_1) or (Ecto_sp2_M_contig6815_13793_1 and Ecto_sp2_M_contig7979_14974_1) or (Ecto_sp2_M_contig9398_16312_1) or (Ecto_sp2_M_contig7979_14974_1) or (Ecto_sp2_M_contig608_12879_1) or (Ecto_sp2_M_contig6815_13793_1) or (Ecto_sp2_M_contig41_10084_1) or (Ecto_sp2_M_contig5255_11762_1) or (Ecto_sp2_M_contig41_10086_1) or (Ecto_sp2_M_contig41_10086_1 and Ecto_sp2_M_contig41_10084_1 and Ecto_sp2_M_contig11_785_1) or (Ecto_sp2_M_contig11_785_1) | -
3.4.11.1-RXN | H2O + a carboxypeptidase Taq substrate → a proteinogenic amino acid + a peptide | cytosol | - | Ecto_sp2_M_contig1856_4961_1 | -
Folatepolyglutamate(n) | a [protein] with C-terminal α-L-glutamate + H2O → a peptide + L-glutamate | cytosol | - | (Ecto_sp2_M_contig2331_6514_1) or (Ecto_sp2_M_contig956_16470_1) or (Ecto_sp2_M_contig423_10275_1) or (Ecto_sp2_M_contig1415_2907_1) or (Ecto_sp2_M_contig36_9229_1) or (Ecto_sp2_M_contig215_5972_1) or (Ecto_sp2_M_contig1415_2907_1 and Ecto_sp2_M_contig36_9229_1) | -
3.4.21.92-RXN | a cathepsin X substrate + H2O → a peptide + an L-amino acid | cytosol | - | (Ecto_sp2_M_contig14578_3140_1 and Ecto_sp2_M_contig14502_3106_1 and Ecto_sp2_M_contig1726_4430_1) or (Ecto_sp2_M_contig5631_12284_1) or (Ecto_sp2_M_contig1395_2778_1) or (Ecto_sp2_M_contig14578_3140_1) or (Ecto_sp2_M_contig14502_3106_1) or (Ecto_sp2_M_contig1726_4430_1) or (Ecto_sp2_M_contig1726_4430_1 and Ecto_sp2_M_contig14502_3106_1 and Ecto_sp2_M_contig22204_6214_1 and Ecto_sp2_M_contig15011_3361_1 and Ecto_sp2_M_contig14578_3140_1) or (Ecto_sp2_M_contig14578_3140_1 and Ecto_sp2_M_contig14502_3106_1) or (Ecto_sp2_M_contig10973_767_1) or (Ecto_sp2_M_contig1108_859_1 and Ecto_sp2_M_contig15032_3371_1) or (Ecto_sp2_M_contig440_10512_1) or (Ecto_sp2_M_contig22204_6214_1) or (Ecto_sp2_M_contig4286_10353_1) | -
rhomboid protease | H2O + type-1 transmembrane proteins → cleaved type-1 transmembrane proteins | cytosol | - | (Ecto_sp2_M_contig1116_915_1 and Ecto_sp2_M_contig7110_14123_1) or (Ecto_sp2_M_contig1196_1498_1) | -
actase | a fibrin + H2O → a peptide + a peptide | cytosol | - | (Ecto_sp2_M_contig4655_10876_1) or (Ecto_sp2_M_contig1779_4675_1) or (Ecto_sp2_M_contig3918_9786_1) or (Ecto_sp2_M_contig3919_9787_1) or (Ecto_sp2_M_contig1335_2394_1) or (Ecto_sp2_M_contig3592_9217_1) or (Ecto_sp2_M_contig1206_1562_1) or (Ecto_sp2_M_contig5652_12309_1) or (Ecto_sp2_M_contig4930_11289_1) or (Ecto_sp2_M_contig3592_9217_1 and Ecto_sp2_M_contig3918_9786_1) or (Ecto_sp2_M_contig2171_6051_1) or (Ecto_sp2_M_contig4655_10877_1) or (Ecto_sp2_M_contig5922_12673_1) or (Ecto_sp2_M_contig990_16773_1) or (Ecto_sp2_M_contig1331_2371_1) or (Ecto_sp2_M_contig990_16771_1) or (Ecto_sp2_M_contig990_16772_1) | -
68000-M signalpeptide hydrolase | an oligopeptide + H2O → 2 a peptide | cytosol | - | (Ecto_sp2_M_contig3413_8900_1) or (Ecto_sp2_M_contig6249_13084_1) or (Ecto_sp2_M_contig4193_10225_1) or (Ecto_sp2_M_contig6342_13193_1) | -
Escherichia coli leader peptidase | a peptide with a leader sequence + H2O → a peptide + a leader sequence | cytosol | - | (Ecto_sp2_M_contig18587_4966_1) or (Ecto_sp2_M_contig336_8808_1 and Ecto_sp2_M_contig6232_13065_1) or (Ecto_sp2_M_contig683_13811_1) or (Ecto_sp2_M_contig6232_13065_1) or (Ecto_sp2_M_contig336_8808_1) | -
aminopeptidase C (Lactococcus lactis) [4] | a bleomycin + H2O → a deamido-bleomycin + ammonium | cytosol | - | (Ecto_sp2_M_contig15904_3813_1 and Ecto_sp2_M_contig6831_13815_1) or (Ecto_sp2_M_contig15904_3813_1) or (Ecto_sp2_M_contig6831_13815_1) | -
calcium-activated neutral protease II | a calpain-2 substrate + H2O → 2 a peptide + 2 H+ | cytosol | - | Ecto_sp2_M_contig8772_15749_1 | -
Smt3-protein conjugate proteinase | H2O + a small ubiquitin-like modifier (SUMO) propeptide → a mature small ubiquitin-like modifier (SUMO) peptide | cytosol | - | (Ecto_sp2_M_contig2365_6593_1) or (Ecto_sp2_M_contig6276_13114_1 and Ecto_sp2_M_contig12518_1846_1) or (Ecto_sp2_M_contig10104_97_1) or (Ecto_sp2_M_contig10675_528_1 and Ecto_sp2_M_contig6520_13437_1) or (Ecto_sp2_M_contig656_13492_1) or (Ecto_sp2_M_contig2365_6592_1) or (Ecto_sp2_M_contig447_10611_1) or (Ecto_sp2_M_contig2659_7360_1) or (Ecto_sp2_M_contig447_10611_1 and Ecto_sp2_M_contig18506_4945_1) or (Ecto_sp2_M_contig978_16666_1) or (Ecto_sp2_M_contig2659_7360_1 and Ecto_sp2_M_contig447_10611_1 and Ecto_sp2_M_contig18506_4945_1) or (Ecto_sp2_M_contig541_11979_1) or (Ecto_sp2_M_contig3737_9468_1 and Ecto_sp2_M_contig914_16089_1) or (Ecto_sp2_M_contig6520_13437_1) or (Ecto_sp2_M_contig6276_13114_1) | -
chymosin | H2O + a chymosin substrate → 2 a peptide + 2 H+ | cytosol | - | Ecto_sp2_M_contig7357_14366_1 | -
Achromobacter iophagus collagenase | H2O + a collagen → 2 a peptide + 2 H+ | cytosol | - | Ecto_sp2_M_contig469_10924_1 | -
IDE | an insulysin substrate + H2O → 2 a peptide + 2 H+ | cytosol | - | (Ecto_sp2_M_contig17499_4531_1) or (Ecto_sp2_M_contig15480_3598_1) or (Ecto_sp2_M_contig761_14623_1) or (Ecto_sp2_M_contig3563_9172_1) or (Ecto_sp2_M_contig5642_12297_1) or (Ecto_sp2_M_contig11216_954_1) or (Ecto_sp2_M_contig5659_12319_1) or (Ecto_sp2_M_contig4124_10122_1) or (Ecto_sp2_M_contig8031_15031_1) or (Ecto_sp2_M_contig7563_14580_1) or (Ecto_sp2_M_contig7563_14580_1 and Ecto_sp2_M_contig15480_3598_1 and Ecto_sp2_M_contig21140_5871_1 and Ecto_sp2_M_contig9671_16563_1) or (Ecto_sp2_M_contig21140_5871_1) or (Ecto_sp2_M_contig9671_16563_1) or (Ecto_sp2_M_contig8031_15031_1 and Ecto_sp2_M_contig4124_10122_1 and Ecto_sp2_M_contig18136_4807_1) or (Ecto_sp2_M_contig17499_4531_1 and Ecto_sp2_M_contig3563_9172_1) | -
MPP | a mitochondrial preprotein including a mitochondrial targeting sequence + H2O → an MPP-processed mitochondrial protein + a peptide | cytosol | - | (Ecto_sp2_M_contig2554_7102_1) or (Ecto_sp2_M_contig741_14418_1) or (Ecto_sp2_M_contig2645_7324_1) | -
MIP | an MPP-processed mitochondrial protein + H2O → an octapeptide + a fully-processed mitochondrial protein | cytosol | - | (Ecto_sp2_M_contig18443_4917_1) or (Ecto_sp2_M_contig7786_14781_1) | -
68000-M signalpeptide hydrolase | an oligopeptide + H2O → 2 a peptide | cytosol | - | (Ecto_sp2_M_contig4169_10182_1) or (Ecto_sp2_M_contig3710_9424_1) | -
ECE-1 | H2O + big endothelin → endothelin 1 + a peptide | cytosol | - | Ecto_sp2_M_contig4940_11306_1 | -
N-formyl-L-methionylaminoacyl-tRNA amidohydrolase | H2O + an N-formyl-L-methionylaminoacyl-tRNA → a L-methionylaminoacyl-tRNA + formate | cytosol | - | Ecto_sp2_M_contig1994_5436_1 | -
Formyl-L-methionyl peptide amidohydrolase | a [protein] N-terminal-formyl-L-methionine + H2O → an N-terminal L-methionyl-[protein] + formate | cytosol | - | Ecto_sp2_M_contig1994_5436_1 | -
nitrilase | a nitrile + 2 H2O → a carboxylate + ammonium | cytosol | - | Ecto_sp2_M_contig3040_8212_1 | -
DIPP | H2O + a pyrophosphate-containing inositol phosphate → phosphate + a myo-inositol-polyphosphate | cytosol | - | (Ecto_sp2_M_contig17992_4749_1 and Ecto_sp2_M_contig12587_1883_1 and Ecto_sp2_M_contig16910_4278_1) or (Ecto_sp2_M_contig13526_2509_1) or (Ecto_sp2_M_contig17992_4749_1 and Ecto_sp2_M_contig12587_1883_1) | -
ATP phosphohydrolase (phospholipid-flipping) | a phospholipid [extracellular] + ATP [cytosol] + H2O [cytosol] → a phospholipid [cytosol] + ADP [cytosol] + phosphate [cytosol] + H+ [cytosol] | several | - | (Ecto_sp2_M_contig1895_5094_1) or (Ecto_sp2_M_contig9425_16347_1) or (Ecto_sp2_M_contig6605_13549_1) or (Ecto_sp2_M_contig2138_5933_1) or (Ecto_sp2_M_contig2096_5796_1) or (Ecto_sp2_M_contig934_16266_1) or (Ecto_sp2_M_contig9425_16347_1 and Ecto_sp2_M_contig4446_10584_1) or (Ecto_sp2_M_contig304_8206_1) or (Ecto_sp2_M_contig18855_5065_1) or (Ecto_sp2_M_contig75_14527_1) or (Ecto_sp2_M_contig15219_3470_1) or (Ecto_sp2_M_contig4446_10584_1) or (Ecto_sp2_M_contig10178_157_1) or (Ecto_sp2_M_contig11829_1387_1) or (Ecto_sp2_M_contig19241_5197_1) or (Ecto_sp2_M_contig5536_12156_1) or (Ecto_sp2_M_contig14230_2957_1) or (Ecto_sp2_M_contig18855_5065_1 and Ecto_sp2_M_contig14230_2957_1) | -
Potassium ABC transporter | H2O [cytosol] + K+ [extracellular] + ATP [cytosol] + H+ [cytosol] → ADP [cytosol] + phosphate [cytosol] + H+ [cytosol] + K+ [cytosol] | several | - | (Ecto_sp2_M_contig1773_4647_1) or (Ecto_sp2_M_contig3530_9100_1) or (Ecto_sp2_M_contig4489_10641_1) | -
Fe3+-ABC transport | Fe3+ [extracellular] + ATP [cytosol] + H2O [cytosol] → Fe3+ [cytosol] + ADP [cytosol] + phosphate [cytosol] + H+ [cytosol] | several | - | Ecto_sp2_M_contig2701_7457_1 | -
iron-cytochrome-c reductase | Fe3+ + a reduced c-type cytochrome ⇌ Fe2+ + an oxidized c-type cytochrome | cytosol | - | (Ecto_sp2_M_contig14631_3170_1 and Ecto_sp2_M_contig10137_124_1) or (Ecto_sp2_M_contig14631_3170_1) or (Ecto_sp2_M_contig10137_124_1) | -
RXN-12876 | L-ascorbate + 2 an oxidized c-type cytochrome → dehydroascorbate + 2 a reduced c-type cytochrome + 2 H+ | cytosol | - | - | -
cytochrome-c peroxidase | hydrogen peroxide + 2 a reduced c-type cytochrome + 2 H+ → 2 H2O + 2 an oxidized c-type cytochrome | cytosol | - | (Ecto_sp2_M_contig5045_11468_1) or (Ecto_sp2_M_contig563_12282_1) or (Ecto_sp2_M_contig6032_12831_1) or (Ecto_sp2_M_contig944_16353_1) or (Ecto_sp2_M_contig6032_12831_1 and Ecto_sp2_M_contig5045_11468_1) or (Ecto_sp2_M_contig3214_8556_1) | -
L-galactonolactone dehydrogenase | L-galactono-1,4-lactone + 4 an oxidized c-type cytochrome → dehydroascorbate + 4 a reduced c-type cytochrome + 5 H+ | cytosol | - | (Ecto_sp2_M_contig298_8059_1) or (Ecto_sp2_M_contig3235_8595_1) or (Ecto_sp2_M_contig2943_7980_1) or (Ecto_sp2_M_contig3235_8595_1 and Ecto_sp2_M_contig2943_7980_1) | -
RXN-12862 | dehydroascorbate + H2O + H+ → dehydroascorbate (bicyclic form) | cytosol | - | - | -
dehydroascorbate hydrolase | dehydroascorbate (bicyclic form) → H+ + 2,3-didehydro-L-gulonate | cytosol | - | - | -
Fe(II):oxygen oxidoreductase | 4 Fe2+ + 4 H+ + dioxygen → 4 Fe3+ + 2 H2O | cytosol | - | (predicted_Ecto_sp9_F_contig837_16531_1_vs_Ecto-sp2_M_contig1506) or (predicted_Ecto_sp1_M_contig1441_2565_1_vs_Ecto-sp2_M_contig1506) or (predicted_Ecto_sp13_S_contig5722_16124_1_vs_Ecto-sp2_M_contig1506) or (predicted_E_siliculosus_1a_M_contig124_2257_1_vs_Ecto-sp2_M_contig1506) or (predicted_Ecto_sp3_F_contig10838_761_1_vs_Ecto-sp2_M_contig1506) or (predicted_Ec_18_000430_1_vs_Ecto-sp2_M_contig1506) or (predicted_Ecto_sp8_S_contig15630_5468_1_vs_Ecto-sp2_M_contig1506) or (predicted_Ecto_sp6_S_contig44_12368_1_vs_Ecto-sp2_M_contig1506) | -
ATP phosphohydrolase (polyamine-importing) | a polyamine [extracellular] + H2O [cytosol] + ATP [cytosol] → a polyamine [cytosol] + phosphate [cytosol] + ADP [cytosol] + H+ [cytosol] | several | - | Ecto_sp2_M_contig2701_7457_1 | -
ABC-type manganese transporter | ATP [cytosol] + H2O [cytosol] + Mn2+ [extracellular] → ADP [cytosol] + phosphate [cytosol] + H+ [cytosol] + Mn2+ [cytosol] | several | - | (Ecto_sp2_M_contig985_16722_1) or (Ecto_sp2_M_contig2420_6743_1) | -
ABC-type guanine transporter | ATP [cytosol] + guanine [cytosol] + H2O [cytosol] → ADP [cytosol] + guanine [extracellular] + phosphate [cytosol] + H+ [cytosol] | several | - | (Ecto_sp2_M_contig11531_1181_1) or (Ecto_sp2_M_contig2405_6702_1) | -
ABC-type peptide transporter | an antigen peptide [cytosol] + H2O [cytosol] + ATP [cytosol] → an antigen peptide [extracellular] + phosphate [cytosol] + ADP [cytosol] + H+ [cytosol] | several | - | Ecto_sp2_M_contig704_14047_1 | -
Puromycin efflux  via ABC system | ATP [cytosol] + a xenobiotic [cytosol] + H2O [cytosol] → ADP [cytosol] + phosphate [cytosol] + a xenobiotic [extracellular] | several | - | (Ecto_sp2_M_contig3650_9329_1) or (Ecto_sp2_M_contig1380_2679_1) or (Ecto_sp2_M_contig1136_1049_1) or (Ecto_sp2_M_contig4519_10684_1) or (Ecto_sp2_M_contig11664_1263_1) or (Ecto_sp2_M_contig3650_9328_1) | -
P-type proton-exporting transporter | H+ [cytosol] + ATP [cytosol] + H2O [cytosol] → 2 H+ [extracellular] + ADP [cytosol] + phosphate [cytosol] | several | - | (Ecto_sp2_M_contig4695_10932_1) or (Ecto_sp2_M_contig834_15341_1) or (Ecto_sp2_M_contig1007_72_1) or (Ecto_sp2_M_contig2551_7095_1) or (Ecto_sp2_M_contig10657_513_1) or (Ecto_sp2_M_contig2873_7818_1) or (Ecto_sp2_M_contig637_13227_1) or (Ecto_sp2_M_contig9127_16077_1) or (Ecto_sp2_M_contig158_3758_1) or (Ecto_sp2_M_contig17438_4504_1 and Ecto_sp2_M_contig11476_1132_1 and Ecto_sp2_M_contig12534_1856_1) or (Ecto_sp2_M_contig9451_16360_1 and Ecto_sp2_M_contig13162_2275_1) | -
ATP phosphohydrolase (Na+/K+-exchanging) | 2 K+ [extracellular] + 3 Na+ [cytosol] + H2O [cytosol] + ATP [cytosol] → phosphate [cytosol] + ADP [cytosol] + H+ [cytosol] + 2 K+ [cytosol] + 3 Na+ [extracellular] | several | - | (Ecto_sp2_M_contig1773_4647_1) or (Ecto_sp2_M_contig3530_9100_1) or (Ecto_sp2_M_contig4489_10641_1) | -
microtubule severing ATPase | a microtubule + ATP + H2O → an α/β tubulin heterodimer + ADP + phosphate + H+ | cytosol | - | (Ecto_sp2_M_contig1164_1249_1) or (Ecto_sp2_M_contig2427_6756_1) or (Ecto_sp2_M_contig5055_11480_1) or (Ecto_sp2_M_contig832_15311_1) | -
D-dopachrome carboxy-lyase | D-dopachrome + H+ → 5,6-dihydroxyindole + CO2 | cytosol | - | Ecto_sp2_M_contig7127_14138_1 | -
1-Aminocyclopropane-1-carboxylate endolyase (deaminating) | 1-aminocyclopropane-1-carboxylate + H2O → ammonium + 2-oxobutanoate | cytosol | - | Ecto_sp2_M_contig6360_13211_1 | -
Protein disulfide isomerase | a protein with incorrect disulfide bonds → a protein with correct disulfide bonds | cytosol | - | (Ecto_sp2_M_contig15029_3368_1 and Ecto_sp2_M_contig20092_5498_1) or (Ecto_sp2_M_contig9526_16436_1) or (Ecto_sp2_M_contig3189_8499_1) or (Ecto_sp2_M_contig4365_10453_1) or (Ecto_sp2_M_contig6592_13525_1) or (Ecto_sp2_M_contig209_5775_1) or (Ecto_sp2_M_contig12000_1528_1 and Ecto_sp2_M_contig2882_7837_1) or (Ecto_sp2_M_contig8981_15947_1) or (Ecto_sp2_M_contig4121_10117_1) or (Ecto_sp2_M_contig644_13333_1) or (Ecto_sp2_M_contig21561_5998_1) or (Ecto_sp2_M_contig2882_7837_1) or (Ecto_sp2_M_contig4304_10378_1) or (Ecto_sp2_M_contig4365_10453_1 and Ecto_sp2_M_contig23205_6482_1) or (Ecto_sp2_M_contig4272_10334_1) or (Ecto_sp2_M_contig8981_15947_1 and Ecto_sp2_M_contig21561_5998_1 and Ecto_sp2_M_contig9396_16310_1) or (Ecto_sp2_M_contig13525_2508_1) or (Ecto_sp2_M_contig10110_104_1) or (Ecto_sp2_M_contig4530_10700_1) or (Ecto_sp2_M_contig233_6510_1) or (Ecto_sp2_M_contig9627_16530_1) or (Ecto_sp2_M_contig5476_12066_1) or (Ecto_sp2_M_contig104_324_1) or (Ecto_sp2_M_contig4121_10117_1 and Ecto_sp2_M_contig20092_5498_1 and Ecto_sp2_M_contig15029_3368_1) or (Ecto_sp2_M_contig23205_6482_1) or (Ecto_sp2_M_contig9396_16310_1) or (Ecto_sp2_M_contig184_4905_1) or (Ecto_sp2_M_contig6326_13175_1) or (Ecto_sp2_M_contig15914_3820_1 and Ecto_sp2_M_contig16022_3878_1 and Ecto_sp2_M_contig12825_2069_1) | -
DNA topoisomerase (ATP-hydrolysing) | a double stranded DNA + ATP → a negatively supercoiled DNA + ADP + phosphate | cytosol | - | (Ecto_sp2_M_contig486_11184_1) or (Ecto_sp2_M_contig3536_9107_1) or (Ecto_sp2_M_contig4020_9965_1 and Ecto_sp2_M_contig8678_15663_1 and Ecto_sp2_M_contig15325_3523_1) or (Ecto_sp2_M_contig10506_401_1) or (Ecto_sp2_M_contig13620_2574_1) or (Ecto_sp2_M_contig15355_3538_1) or (Ecto_sp2_M_contig4675_10905_1) or (Ecto_sp2_M_contig8678_15663_1) or (Ecto_sp2_M_contig4020_9965_1 and Ecto_sp2_M_contig8678_15663_1) or (Ecto_sp2_M_contig7742_14742_1) or (Ecto_sp2_M_contig3536_9107_1 and Ecto_sp2_M_contig3683_9378_1) or (Ecto_sp2_M_contig5269_11785_1) or (Ecto_sp2_M_contig4675_10905_1 and Ecto_sp2_M_contig4020_9965_1 and Ecto_sp2_M_contig8678_15663_1 and Ecto_sp2_M_contig15325_3523_1) or (Ecto_sp2_M_contig13620_2574_1 and Ecto_sp2_M_contig20687_5700_1 and Ecto_sp2_M_contig7742_14742_1) or (Ecto_sp2_M_contig15325_3523_1) or (Ecto_sp2_M_contig266_7365_1) or (Ecto_sp2_M_contig1247_1811_1) or (Ecto_sp2_M_contig2641_7316_1) or (Ecto_sp2_M_contig20687_5700_1) | -
DNA topoisomerase type I (single strand cut, ATP-independent) | a negatively supercoiled DNA → a relaxed DNA | cytosol | - | (Ecto_sp2_M_contig4020_9965_1 and Ecto_sp2_M_contig8678_15663_1 and Ecto_sp2_M_contig15325_3523_1) or (Ecto_sp2_M_contig379_9565_1) or (Ecto_sp2_M_contig486_11184_1) or (Ecto_sp2_M_contig8678_15663_1) or (Ecto_sp2_M_contig4020_9965_1 and Ecto_sp2_M_contig8678_15663_1) or (Ecto_sp2_M_contig15355_3538_1) or (Ecto_sp2_M_contig4675_10905_1) or (Ecto_sp2_M_contig4675_10905_1 and Ecto_sp2_M_contig4020_9965_1 and Ecto_sp2_M_contig8678_15663_1 and Ecto_sp2_M_contig15325_3523_1) or (Ecto_sp2_M_contig15325_3523_1) or (Ecto_sp2_M_contig2641_7316_1) or (Ecto_sp2_M_contig13620_2574_1) or (Ecto_sp2_M_contig7203_14215_1) | -
TTL | ATP + detyrosinated α-tubulin + L-tyrosine → tyrosinated α-tubulin + ADP + phosphate + H+ | cytosol | - | Ecto_sp2_M_contig240_6687_1 | -
Asn-tRNAAsn:L-glutamine amido-ligase (ADP-forming) | L-glutamine + an L-aspartyl-[tRNAAsn] + ATP + H2O → H+ + L-glutamate + an L-asparaginyl-[tRNAAsn] + phosphate + ADP | cytosol | - | (Ecto_sp2_M_contig1172_1305_1) or (Ecto_sp2_M_contig2325_6493_1) or (Ecto_sp2_M_contig1494_3330_1) or (Ecto_sp2_M_contig1153_1180_1) or (Ecto_sp2_M_contig1759_4580_1) | -
L-asparaginyl-tRNAasn hydrolase | an L-asparaginyl-[tRNAAsn] + H2O → L-asparagine + tRNAAsn + H+ | cytosol | - | (Ecto_sp2_M_contig3491_9031_1) or (Ecto_sp2_M_contig4821_11127_1) or (Ecto_sp2_M_contig1988_5417_1) or (Ecto_sp2_M_contig9254_16190_1) | -
6.3.5.7-RXN | L-glutamine + an L-glutamyl-[tRNAGln] + ATP + H2O → L-glutamate + an L-glutaminyl-[tRNAGln] + phosphate + H+ + ADP | cytosol | - | (Ecto_sp2_M_contig2325_6493_1) or (Ecto_sp2_M_contig1172_1305_1) or (Ecto_sp2_M_contig1494_3330_1) or (Ecto_sp2_M_contig1153_1180_1) or (Ecto_sp2_M_contig1759_4580_1) | -
Nickel-ABC transport | ATP [cytosol] + Ni2+ [extracellular] + H2O [cytosol] → phosphate [cytosol] + Ni2+ [cytosol] + ADP [cytosol] + H+ [cytosol] | several | - | Ecto_sp2_M_contig2701_7457_1 | -
Spermidine-ABC transport | ATP [cytosol] + spermidine [extracellular] + H2O [cytosol] → ADP [cytosol] + phosphate [cytosol] + spermidine [cytosol] + H+ [cytosol] | several | - | Ecto_sp2_M_contig2701_7457_1 | -
[eIF5A-precursor]-lysine:spermidine 4-aminobutyltransferase (propane-1,3-diamine-forming) | spermidine + an [eIF5A-precursor]-lysine → an [eIF5A-precursor]-deoxyhypusine + propane-1,3-diamine + H+ | cytosol | - | Ecto_sp2_M_contig5123_11570_1 | -
ACL5 | S-adenosyl 3-(methylsulfanyl)propylamine + spermidine → S-methyl-5'-thioadenosine + thermospermine + H+ | cytosol | - | Ecto_sp2_M_contig6446_13342_1 | -
Putrescine-ABC transport | ATP [cytosol] + putrescine [extracellular] + H2O [cytosol] → ADP [cytosol] + phosphate [cytosol] + putrescine [cytosol] + H+ [cytosol] | several | - | Ecto_sp2_M_contig2701_7457_1 | -
Carbamoyl-phosphate:putrescine carbamoyltransferase | putrescine + carbamoyl phosphate ⇌ H+ + phosphate + N-carbamoylputrescine | cytosol | - | Ecto_sp2_M_contig61_12902_1 | -
Thiosulfate-ABC transport | ATP [cytosol] + thiosulfate [extracellular] + H2O [cytosol] → ADP [cytosol] + phosphate [cytosol] + thiosulfate [cytosol] + H+ [cytosol] | several | - | Ecto_sp2_M_contig2701_7457_1 | -
Sulfate-ABC transport | ATP [cytosol] + sulfate [extracellular] + H2O [cytosol] → ADP [cytosol] + sulfate [cytosol] + phosphate [cytosol] + H+ [cytosol] | several | - | Ecto_sp2_M_contig2701_7457_1 | -
Acetylcholine aectylhydrolase | H2O + acetylcholine → H+ + acetate + choline | cytosol | - | (Ecto_sp2_M_contig17145_4382_1 and Ecto_sp2_M_contig16689_4170_1 and Ecto_sp2_M_contig10721_568_1) or (Ecto_sp2_M_contig10721_568_1) or (Ecto_sp2_M_contig17145_4382_1) | -
N-acylpeptide hydrolase | an N-acylated peptide + H2O → an N-acylated amino acid + a peptide | cytosol | - | (Ecto_sp2_M_contig17571_4573_1 and Ecto_sp2_M_contig20681_5698_1 and Ecto_sp2_M_contig13134_2263_1) or (Ecto_sp2_M_contig1509_3396_1) | -
acylglycerone-phosphate reductase | 1-palmitoylglycerone 3-phosphate + NADPH + H+ → 1-palmitoyl-sn-glycerol 3-phosphate + NADP+ | cytosol | - | Ecto_sp2_M_contig16410_4042_1 | -
1,3-diphosphoglycerate phosphatase | H2O + an acyl phosphate → phosphate + a carboxylate + H+ | cytosol | - | Ecto_sp2_M_contig815_15138_1 | -
3-acylpyruvate acylhydrolase | a 3-acylpyruvate + H2O → a carboxylate + pyruvate + H+ | cytosol | - | Ecto_sp2_M_contig921_16158_1 | -
ATP pyrophosphate-lyase (cyclizing) | ATP → cyclic-AMP + diphosphate | cytosol | - | (Ecto_sp2_M_contig10396_318_1) or (Ecto_sp2_M_contig362_9276_1) or (Ecto_sp2_M_contig1779_4676_1) or (Ecto_sp2_M_contig7_13994_1) or (Ecto_sp2_M_contig1895_5094_1) or (Ecto_sp2_M_contig1708_4346_1) or (Ecto_sp2_M_contig1646_4065_1) or (Ecto_sp2_M_contig9785_16673_1 and Ecto_sp2_M_contig18743_5025_1 and Ecto_sp2_M_contig2143_5953_1 and Ecto_sp2_M_contig9874_16740_1) or (Ecto_sp2_M_contig6066_12862_1) or (Ecto_sp2_M_contig14_2808_1) or (Ecto_sp2_M_contig2416_6729_1) or (Ecto_sp2_M_contig459_10782_1) | -
Adenosine 3',5'-phosphate 5'-nucleotidohydrolase | cyclic-AMP + H2O → H+ + AMP | cytosol | - | (Ecto_sp2_M_contig781_14810_1) or (Ecto_sp2_M_contig248_6897_1) or (Ecto_sp2_M_contig2854_7776_1) or (Ecto_sp2_M_contig10396_318_1) or (Ecto_sp2_M_contig2809_7676_1) or (Ecto_sp2_M_contig1176_1335_1) or (Ecto_sp2_M_contig9915_16784_1) or (Ecto_sp2_M_contig11568_1199_1) or (Ecto_sp2_M_contig2546_7082_1) | -
adenylylsulfatase | adenosine 5'-phosphosulfate + H2O → 2 H+ + sulfate + AMP | cytosol | - | (Ecto_sp2_M_contig925_16187_1) or (Ecto_sp2_M_contig2331_6514_1) or (Ecto_sp2_M_contig666_13608_1) or (Ecto_sp2_M_contig666_13608_1 and Ecto_sp2_M_contig925_16187_1) or (Ecto_sp2_M_contig505_11475_1) or (Ecto_sp2_M_contig3047_8221_1 and Ecto_sp2_M_contig19308_5219_1) or (Ecto_sp2_M_contig587_12597_1) or (Ecto_sp2_M_contig3047_8221_1) | -
ADP aminohydrolase | H+ + ADP + H2O ⇌ IDP + ammonium | cytosol | - | Ecto_sp2_M_contig137_2633_1 | -
ADP-sugar diphosphatase | an ADP-sugar + H2O → AMP + an α-D-aldose 1-phosphate + 2 H+ | cytosol | - | Ecto_sp2_M_contig3528_9091_1 | -
ACID-PHOSPHATASE-RXN | a phosphate monoester + H2O → an alcohol + phosphate | cytosol | - | (Ecto_sp2_M_contig139_2743_1) or (Ecto_sp2_M_contig3599_9228_1) or (Ecto_sp2_M_contig3622_9279_1) | -
Acylamide amidohydrolase AmiE | a monocarboxylic acid amide + H2O → a monocarboxylate + ammonium | cytosol | - | Ecto_sp2_M_contig1134_1037_1 | -
Aliphatic-amine oxidase | an aliphatic amine + H2O + dioxygen → an aldehyde + ammonium + hydrogen peroxide | cytosol | - | (Ecto_sp2_M_contig102_182_1) or (Ecto_sp2_M_contig418_10202_1) or (Ecto_sp2_M_contig10699_550_1) or (Ecto_sp2_M_contig5156_11618_1) or (Ecto_sp2_M_contig2313_6460_1) or (Ecto_sp2_M_contig16499_4081_1) | -
Acylase I | an N-acylated aliphatic-L-amino acid + H2O → a carboxylate + an aliphatic L-amino acid | cytosol | - | (Ecto_sp2_M_contig1161_1227_1) or (Ecto_sp2_M_contig2500_6957_1) | -
N-substituted aminoacyl transfer RNA hydrolase | H2O + an N-modified aminoacyl-[tRNA] → an uncharged tRNA + an N-modified amino acid + H+ | cytosol | - | (Ecto_sp2_M_contig1988_5417_1) or (Ecto_sp2_M_contig4821_11127_1) or (Ecto_sp2_M_contig3491_9031_1) or (Ecto_sp2_M_contig9254_16190_1) | -
ATP diphosphohydrolase | ATP + 2 H2O → AMP + 2 phosphate + 2 H+ | cytosol | - | Ecto_sp2_M_contig14773_3245_1 | -
3'-phosphoadenylyl-sulfate:amine N-sulfotransferase | 3'-phosphoadenylyl-sulfate + a primary amine → adenosine 3',5'-bisphosphate + a sulfamate + H+ | cytosol | - | Ecto_sp2_M_contig771_14710_1 | -
4-methylumbelliferyl sulfatase | an aryl sulfate + H2O → H+ + a phenol + sulfate | cytosol | - | (Ecto_sp2_M_contig4025_9969_1) or (Ecto_sp2_M_contig6954_13936_1 and Ecto_sp2_M_contig6452_13348_1) or (Ecto_sp2_M_contig430_10373_1) or (Ecto_sp2_M_contig582_12527_1) or (Ecto_sp2_M_contig4823_11130_1 and Ecto_sp2_M_contig4823_11129_1) or (Ecto_sp2_M_contig3286_8671_1) | -
UDP glucosyltransferase (ambiguous) | UDP-α-D-glucose + a phenol → UDP + an aryl β-D-glucoside + H+ | cytosol | - | (Ecto_sp2_M_contig224_6270_1 and Ecto_sp2_M_contig224_6271_1) or (Ecto_sp2_M_contig388_9721_1) or (Ecto_sp2_M_contig1154_1183_1) or (Ecto_sp2_M_contig4970_11345_1) or (Ecto_sp2_M_contig3854_9674_1) or (Ecto_sp2_M_contig14657_3183_1) or (Ecto_sp2_M_contig1497_3342_1) or (Ecto_sp2_M_contig1580_3762_1) or (Ecto_sp2_M_contig9177_16117_1) | -
ADP:ATP adenylyltransferase | H+ + ATP + ADP ⇌ phosphate + P1,P4-bis(5'-adenosyl) tetraphosphate | cytosol | - | (Ecto_sp2_M_contig3808_9595_1) or (Ecto_sp2_M_contig3839_9644_1) | -
P1,P4-Bis(5'-nucleosyl)-tetraphosphate nucleotidebisphosphohydrolase | H2O + P1,P4-bis(5'-adenosyl) tetraphosphate → 2 H+ + 2 ADP | cytosol | - | (Ecto_sp2_M_contig18491_4935_1 and Ecto_sp2_M_contig6239_13074_1) or (Ecto_sp2_M_contig2243_6286_1) or (Ecto_sp2_M_contig6239_13074_1) or (Ecto_sp2_M_contig18491_4935_1) or (Ecto_sp2_M_contig18491_4935_1 and Ecto_sp2_M_contig2243_6286_1 and Ecto_sp2_M_contig6239_13074_1) | -
ATP aminohydrolase | ATP + H2O + H+ ⇌ ammonium + ITP | cytosol | - | Ecto_sp2_M_contig137_2633_1 | -
Biotin-amide amidohydrolase | biotin amide + H2O → biotin + ammonium | cytosol | - | (predicted_Ecto_sp1_M_contig1324_1994_1_vs_Ecto-sp2_M_contig1315) or (predicted_Ecto_sp6_S_contig1_206_1_vs_Ecto-sp2_M_contig1315) or (predicted_Ecto_sp13_S_contig4901_14670_1_vs_Ecto-sp2_M_contig1315) or (predicted_Ecto_sp9_F_contig4891_11911_1_vs_Ecto-sp2_M_contig1315) or (predicted_S_rigidula_F_contig26641_1_1_vs_Ecto-sp2_M_contig1315) or (predicted_E_siliculosus_1a_M_contig26_7945_1_vs_Ecto-sp2_M_contig1315) or (predicted_Ecto_sp3_F_contig786_16013_1_vs_Ecto-sp2_M_contig1315) or (predicted_Ecto_sp5_F_contig82_15601_1_vs_Ecto-sp2_M_contig1315) or (predicted_E_crouaniorum_2c_M_contig7_16336_1_vs_Ecto-sp2_M_contig1315) or (predicted_Ec_17_002180_1_vs_Ecto-sp2_M_contig1315) or (predicted_H_elongata_contig38365_10486_1_vs_Ecto-sp2_M_contig1315) or (predicted_E_fasciculatus_M_contig212_7112_1_vs_Ecto-sp2_M_contig1315) | -
biotin-[propionyl-CoA-carboxylase (ATP-hydrolysing)] ligase | ATP + biotin + apo-[propionyl-CoA:carbon-dioxide ligase (ADP-forming)] → AMP + diphosphate + [propionyl-CoA:carbon-dioxide ligase (ADP-forming)] | cytosol | - | Ecto_sp2_M_contig17561_4568_1 | -
Biotin:apo-[3-methylcrotonoyl-CoA:carbon-dioxide ligase | a [3-methylcrotonoyl-CoA-carboxylase]-L-lysine + biotin + ATP → a [methylcrotonoyl-CoA carboxylase]-biotin-N6-L-lysine + diphosphate + AMP + H+ | cytosol | - | Ecto_sp2_M_contig17561_4568_1 | -
biotin-[methylmalonyl-CoA-carboxyltransferase] ligase | an apo-[methylmalonyl-CoA:pyruvate carboxytransferase] + biotin + ATP → a holo-[methylmalonyl-CoA:pyruvate carboxytransferase] + diphosphate + AMP | cytosol | - | Ecto_sp2_M_contig17561_4568_1 | -
bis(5'-adenosyl)-triphosphatase | P1,P3-bis(5'-adenosyl) triphosphate + H2O → 2 H+ + AMP + ADP | cytosol | - | Ecto_sp2_M_contig3040_8212_1 | -